A KEGG organism pathway
Organism: Mesorhizobium sp. AR10 (Prokaryotes > Bacteria > Alphaproteobacteria > Mesorhizobium)
The steps and any description are KEGG's general ones. This genome's genes are matched to them by orthology.
Only part of this genome's gene assignments is listed here.

Reaction sequence 1 (genes listed for only part of it)
Step 1: Palmitoyl-CoA => trans-Hexadec-2-enoyl-CoA. Palmitoyl-CoA + FAD <=> trans-Hexadec-2-enoyl-CoA + FADH2 (R01279, EC 1.3.8.7). Catalysed by acyl-CoA dehydrogenase: LHFGNBLO_000628.
Step 2: trans-Hexadec-2-enoyl-CoA <=> (S)-3-Hydroxyhexadecanoyl-CoA. (S)-3-Hydroxyhexadecanoyl-CoA <=> trans-Hexadec-2-enoyl-CoA + H2O (R04738, EC 4.2.1.17). Catalysed by enoyl-CoA hydratase: LHFGNBLO_000270; 3-hydroxyacyl-CoA dehydrogenase / enoyl-CoA hydratase / 3-hydroxybutyryl-CoA epimerase: LHFGNBLO_000235.
Step 3: (S)-3-Hydroxyhexadecanoyl-CoA <=> 3-Oxopalmitoyl-CoA. (S)-3-Hydroxyhexadecanoyl-CoA + NAD+ <=> 3-Oxopalmitoyl-CoA + NADH + H+ (R04737, EC 1.1.1.35). Catalysed by 3-hydroxyacyl-CoA dehydrogenase / enoyl-CoA hydratase / 3-hydroxybutyryl-CoA epimerase: LHFGNBLO_000235; 3-hydroxyacyl-CoA dehydrogenase: LHFGNBLO_001224.
Step 4: 3-Oxopalmitoyl-CoA <=> Tetradecanoyl-CoA + Acetyl-CoA. Reaction R03991.
Step 5: Tetradecanoyl-CoA => trans-Tetradec-2-enoyl-CoA. Tetradecanoyl-CoA + FAD <=> trans-Tetradec-2-enoyl-CoA + FADH2 (R03990, EC 1.3.8.7). Catalysed by acyl-CoA dehydrogenase: LHFGNBLO_000628.
Step 6: trans-Tetradec-2-enoyl-CoA <=> (S)-3-Hydroxytetradecanoyl-CoA. (S)-3-Hydroxytetradecanoyl-CoA <=> trans-Tetradec-2-enoyl-CoA + H2O (R04740, EC 4.2.1.17). Catalysed by enoyl-CoA hydratase: LHFGNBLO_000270; 3-hydroxyacyl-CoA dehydrogenase / enoyl-CoA hydratase / 3-hydroxybutyryl-CoA epimerase: LHFGNBLO_000235.
Step 7: (S)-3-Hydroxytetradecanoyl-CoA <=> 3-Oxotetradecanoyl-CoA. (S)-3-Hydroxytetradecanoyl-CoA + NAD+ <=> 3-Oxotetradecanoyl-CoA + NADH (R04739, EC 1.1.1.35). Catalysed by 3-hydroxyacyl-CoA dehydrogenase / enoyl-CoA hydratase / 3-hydroxybutyryl-CoA epimerase: LHFGNBLO_000235; 3-hydroxyacyl-CoA dehydrogenase: LHFGNBLO_001224.
Step 8: 3-Oxotetradecanoyl-CoA <=> Lauroyl-CoA + Acetyl-CoA. Reaction R03858.
Step 9: Lauroyl-CoA => 2-trans-Dodecenoyl-CoA. Lauroyl-CoA + FAD <=> 2-trans-Dodecenoyl-CoA + FADH2 (R03857, EC 1.3.8.7). Catalysed by acyl-CoA dehydrogenase: LHFGNBLO_000628.
Step 10: 2-trans-Dodecenoyl-CoA <=> (S)-3-Hydroxydodecanoyl-CoA. (S)-3-Hydroxydodecanoyl-CoA <=> 2-trans-Dodecenoyl-CoA + H2O (R04170, EC 4.2.1.17). Catalysed by enoyl-CoA hydratase: LHFGNBLO_000270; 3-hydroxyacyl-CoA dehydrogenase / enoyl-CoA hydratase / 3-hydroxybutyryl-CoA epimerase: LHFGNBLO_000235.
Step 11: (S)-3-Hydroxydodecanoyl-CoA <=> 3-Oxododecanoyl-CoA. (S)-3-Hydroxydodecanoyl-CoA + NAD+ <=> 3-Oxododecanoyl-CoA + NADH + H+ (R04741, EC 1.1.1.35). Catalysed by 3-hydroxyacyl-CoA dehydrogenase / enoyl-CoA hydratase / 3-hydroxybutyryl-CoA epimerase: LHFGNBLO_000235; 3-hydroxyacyl-CoA dehydrogenase: LHFGNBLO_001224.
Step 12: 3-Oxododecanoyl-CoA <=> Decanoyl-CoA + Acetyl-CoA. Reaction R04742.
Step 13: Decanoyl-CoA => trans-Dec-2-enoyl-CoA. Decanoyl-CoA + FAD <=> trans-Dec-2-enoyl-CoA + FADH2 (R04754, EC 1.3.8.7). Catalysed by acyl-CoA dehydrogenase: LHFGNBLO_000628.
Step 14: trans-Dec-2-enoyl-CoA <=> (S)-Hydroxydecanoyl-CoA. (S)-Hydroxydecanoyl-CoA <=> trans-Dec-2-enoyl-CoA + H2O (R04744, EC 4.2.1.17). Catalysed by enoyl-CoA hydratase: LHFGNBLO_000270; 3-hydroxyacyl-CoA dehydrogenase / enoyl-CoA hydratase / 3-hydroxybutyryl-CoA epimerase: LHFGNBLO_000235.
Step 15: (S)-Hydroxydecanoyl-CoA <=> 3-Oxodecanoyl-CoA. (S)-Hydroxydecanoyl-CoA + NAD+ <=> 3-Oxodecanoyl-CoA + NADH + H+ (R04743, EC 1.1.1.35). Catalysed by 3-hydroxyacyl-CoA dehydrogenase: LHFGNBLO_001224.
Step 16: 3-Oxodecanoyl-CoA <=> Octanoyl-CoA + Acetyl-CoA. Reaction R03778.
Step 17: Octanoyl-CoA => trans-Oct-2-enoyl-CoA. Octanoyl-CoA + FAD <=> trans-Oct-2-enoyl-CoA + FADH2 (R03777, EC 1.3.8.7). Catalysed by acyl-CoA dehydrogenase: LHFGNBLO_000628.
Step 18: trans-Oct-2-enoyl-CoA <=> (S)-3-Hydroxyoctanoyl-CoA. (S)-3-Hydroxyoctanoyl-CoA <=> trans-Oct-2-enoyl-CoA + H2O (R04746, EC 4.2.1.17). Catalysed by enoyl-CoA hydratase: LHFGNBLO_000270; 3-hydroxyacyl-CoA dehydrogenase / enoyl-CoA hydratase / 3-hydroxybutyryl-CoA epimerase: LHFGNBLO_000235.
Step 19: (S)-3-Hydroxyoctanoyl-CoA <=> 3-Oxooctanoyl-CoA. (S)-3-Hydroxyoctanoyl-CoA + NAD+ <=> 3-Oxooctanoyl-CoA + NADH + H+ (R04745, EC 1.1.1.35). Catalysed by 3-hydroxyacyl-CoA dehydrogenase / enoyl-CoA hydratase / 3-hydroxybutyryl-CoA epimerase: LHFGNBLO_000235; 3-hydroxyacyl-CoA dehydrogenase: LHFGNBLO_001224.
Step 20: 3-Oxooctanoyl-CoA <=> Hexanoyl-CoA + Acetyl-CoA. Reaction R04747.
Step 21: Hexanoyl-CoA => trans-Hex-2-enoyl-CoA. Hexanoyl-CoA + FAD <=> trans-Hex-2-enoyl-CoA + FADH2 (R04751, EC 1.3.8.7). Catalysed by acyl-CoA dehydrogenase: LHFGNBLO_000628.
Step 22: trans-Hex-2-enoyl-CoA <=> (S)-Hydroxyhexanoyl-CoA. (S)-Hydroxyhexanoyl-CoA <=> trans-Hex-2-enoyl-CoA + H2O (R04749, EC 4.2.1.17). Catalysed by enoyl-CoA hydratase: LHFGNBLO_000270; 3-hydroxyacyl-CoA dehydrogenase / enoyl-CoA hydratase / 3-hydroxybutyryl-CoA epimerase: LHFGNBLO_000235.
Step 23: (S)-Hydroxyhexanoyl-CoA <=> 3-Oxohexanoyl-CoA. (S)-Hydroxyhexanoyl-CoA + NAD+ <=> 3-Oxohexanoyl-CoA + NADH + H+ (R04748, EC 1.1.1.35). Catalysed by 3-hydroxyacyl-CoA dehydrogenase / enoyl-CoA hydratase / 3-hydroxybutyryl-CoA epimerase: LHFGNBLO_000235; 3-hydroxyacyl-CoA dehydrogenase: LHFGNBLO_001224.
Step 24: 3-Oxohexanoyl-CoA <=> Butanoyl-CoA + Acetyl-CoA. Acetyl-CoA + Butanoyl-CoA <=> CoA + 3-Oxohexanoyl-CoA (R01177, EC 2.3.1.9). Catalysed by acetyl-CoA C-acetyltransferase: LHFGNBLO_000236.
Step 25: Butanoyl-CoA => Crotonoyl-CoA. Butanoyl-CoA + FAD <=> FADH2 + Crotonoyl-CoA (R01175, EC 1.3.8.7). Catalysed by acyl-CoA dehydrogenase: LHFGNBLO_000628.
Step 26: Crotonoyl-CoA <=> (S)-3-Hydroxybutanoyl-CoA. (S)-3-Hydroxybutanoyl-CoA <=> Crotonoyl-CoA + H2O (R03026, EC 4.2.1.17). Catalysed by enoyl-CoA hydratase: LHFGNBLO_000270; 3-hydroxyacyl-CoA dehydrogenase / enoyl-CoA hydratase / 3-hydroxybutyryl-CoA epimerase: LHFGNBLO_000235.
Step 27: (S)-3-Hydroxybutanoyl-CoA <=> Acetoacetyl-CoA. (S)-3-Hydroxybutanoyl-CoA + NAD+ <=> Acetoacetyl-CoA + NADH + H+ (R01975, EC 1.1.1.35). Catalysed by 3-hydroxyacyl-CoA dehydrogenase / enoyl-CoA hydratase / 3-hydroxybutyryl-CoA epimerase: LHFGNBLO_000235; 3-hydroxyacyl-CoA dehydrogenase: LHFGNBLO_001224.
Step 28: Acetoacetyl-CoA <=> Acetyl-CoA. 2 Acetyl-CoA <=> CoA + Acetoacetyl-CoA (R00238, EC 2.3.1.9). Catalysed by acetyl-CoA C-acetyltransferase: LHFGNBLO_000236.

Further reactions
- Hexadecanoic acid <=> Palmitoyl-CoA. ATP + Hexadecanoic acid + CoA <=> AMP + Palmitoyl-CoA + Diphosphate (R01280, EC 6.2.1.3). Catalysed by long-chain-fatty-acid---CoA ligase: LHFGNBLO_000384.
- (S)-3-Hydroxybutanoyl-CoA <=> (R)-3-Hydroxybutanoyl-CoA (R03276, EC 5.1.2.3). Catalysed by 3-hydroxyacyl-CoA dehydrogenase / enoyl-CoA hydratase / 3-hydroxybutyryl-CoA epimerase: LHFGNBLO_000235.
- Acyl-carrier protein + Long-chain fatty acid <=> Long-chain acyl-[acyl-carrier protein]. ATP + Long-chain fatty acid + Acyl-carrier protein <=> AMP + Diphosphate + Long-chain acyl-[acyl-carrier protein] (R01406, EC 6.2.1.20). Catalysed by acyl-[acyl-carrier-protein]-phospholipid O-acyltransferase / long-chain-fatty-acid--[acyl-carrier-protein] ligase: LHFGNBLO_001242.
- Glutaryl-CoA => Crotonoyl-CoA. Glutaryl-CoA + FAD <=> FADH2 + Crotonoyl-CoA + CO2 (R02487, EC 1.3.8.6). Catalysed by glutaryl-CoA dehydrogenase: LHFGNBLO_000125.
- Primary alcohol <=> Aldehyde. Primary alcohol + NAD+ <=> Aldehyde + NADH + H+ (R00623, EC 1.1.1.1). Catalysed by alcohol dehydrogenase: LHFGNBLO_003444; S-(hydroxymethyl)glutathione dehydrogenase / alcohol dehydrogenase: LHFGNBLO_003655; alcohol dehydrogenase, propanol-preferring: adhP (LHFGNBLO_005689).
- Aldehyde <=> Fatty acid. Aldehyde + NAD+ + H2O <=> Fatty acid + NADH + H+ (R00631, EC 1.2.1.3). Catalysed by aldehyde dehydrogenase (NAD+): LHFGNBLO_000650.

Name of this pathway: Fatty acid degradation - Mesorhizobium sp. AR10
KEGG pathway mesu00071
Class: Metabolism > Lipid metabolism

Modules complete in this genome
- beta-Oxidation, acyl-CoA synthesis (M00086)
